1776047.0 (lanl/friendlyNets): L-methionine biosynthesis I
Organism: Clostridium sp. C105KSO15
3 reactions.
The model file names no subsystems; reactions are grouped by the subsystem or pathway that their identifiers have in BiGG, VMH, KEGG or MetaCyc, so a group may be only a fragment of its pathway.

reaction | equation | compartment | EC | gene rule | PMID
rxn42332_c0 | (2R)-2-azaniumyl-4-{[(2R)-2-azaniumyl-2-carboxylatoethyl]sulfanyl}butanoate => Homocysteine + Dehydroalanine | cytosol | - | - | -
rxn41492_c0 | Dehydroalanine => 2-iminiopropanoate | cytosol | - | - | -
rxn44493_c0 | H2O + 2-iminiopropanoate => NH3 + Pyruvate | cytosol | - | - | -